Heme synthesis in Homo sapiens
Subsystem of blankName (saracardoso/Metabolic_Models), a genome-scale metabolic model of Homo sapiens. It holds 4 reactions and 2 genes.

1. Protoporphyrinogen Oxidase, Mitochondrial (MAR01643), EC 1.3.3.4
   3 O2 + 2 protoporphyrinogen IX => 6 H2O + 2 protoporphyrin  (mitochondria)
   Genes: PPOX
   Evidence: PMID 8771201 Closed in the default model.

2. Ferrochelatase, Mitochondrial (MAR01044), EC 4.99.1.1
   Fe2+ + protoporphyrin => 2 H+ + heme  (mitochondria)
   Genes: FECH
   Evidence: PMID 7983009 Closed in the default model.

3. Protoporphyrinogen Oxidase (Aerobic) (MAR11316)
   1.5 O2 + protoporphyrinogen IX => 3 H2O + protoporphyrin  (cytosol)
   Evidence: PMID 21749716

4. Ferrochelatase, Cytosol (MAR11406)
   Fe2+ + protoporphyrin => 2 H+ + heme  (cytosol)
   Evidence: PMID 21749716

Genes: FECH, PPOX